SRR9220442.asm1 (Gibbons-Lab/2021_microbiome_course_data): Transport, Inner Membrane (part 2 of 2)
Organism: an organism or community that the file does not name
200 reactions and 96 genes.
The model file names no subsystems; reactions are grouped by the subsystem or pathway that their identifiers have in BiGG, VMH, KEGG or MetaCyc, so a group may be only a fragment of its pathway.

102. Manganese (Mn+2) transport in via proton symport (periplasm) (MNt2pp)
   H+ [periplasm] + Manganese [periplasm] → H+ [cytosol] + Manganese [cytosol]
   Genes: k141_16_46 or k141_17_496

103. NMN permease (periplasm) (NMNPtpp)
   NMN [periplasm] → NMN [cytosol]
   Genes: k141_17_413

104. Nitrate transport via ABC system (periplasm) (NO3abcpp), EC 3.6.3.26
   ATP [cytosol] + H2O [cytosol] + Nitrate [periplasm] → ADP [cytosol] + H+ [cytosol] + Nitrate [cytosol] + Phosphate [cytosol]
   Genes: k141_17_260 or k141_17_537 or (k141_17_260 and k141_18_249)

105. Ornithine transport via ABC system (periplasm) (ORNabcpp), EC 3.6.3.21
   ATP [cytosol] + H2O [cytosol] + Ornithine [periplasm] → ADP [cytosol] + H+ [cytosol] + Ornithine [cytosol] + Phosphate [cytosol]
   Genes: k141_3_3 or (k141_17_131 and k141_18_524) or (k141_17_131 and k141_3_3) or (k141_18_523 and k141_18_524) or (k141_10_15 and k141_17_127 and k141_17_34) or (k141_17_131 and k141_18_522 and k141_18_524)

106. Phosphatidate transport via ABC system (n-C12:0, periplasm) (PA120abcpp)
   ATP [cytosol] + H2O [cytosol] + 1,2-didodecanoyl-sn-glycerol 3-phosphate [cytosol] → ADP [cytosol] + H+ [cytosol] + 1,2-didodecanoyl-sn-glycerol 3-phosphate [periplasm] + Phosphate [cytosol]
   Genes: k141_4_13 or k141_4_14

107. Phosphatidate transport via ABC system (n-C14:0, periplasm) (PA140abcpp)
   ATP [cytosol] + H2O [cytosol] + 1,2-ditetradecanoyl-sn-glycerol 3-phosphate [cytosol] → ADP [cytosol] + H+ [cytosol] + 1,2-ditetradecanoyl-sn-glycerol 3-phosphate [periplasm] + Phosphate [cytosol]
   Genes: k141_4_13 or k141_4_14

108. Phosphatidate transport via ABC system (n-C14:1, periplasm) (PA141abcpp)
   ATP [cytosol] + H2O [cytosol] + 1,2-ditetradec-7-enoyl-sn-glycerol 3-phosphate [cytosol] → ADP [cytosol] + H+ [cytosol] + 1,2-ditetradec-7-enoyl-sn-glycerol 3-phosphate [periplasm] + Phosphate [cytosol]
   Genes: k141_4_13 or k141_4_14

109. Phosphatidate transport via ABC system (n-C16:0, periplasm) (PA160abcpp)
   ATP [cytosol] + H2O [cytosol] + 1,2-dihexadecanoyl-sn-glycerol 3-phosphate [cytosol] → ADP [cytosol] + H+ [cytosol] + 1,2-dihexadecanoyl-sn-glycerol 3-phosphate [periplasm] + Phosphate [cytosol]
   Genes: k141_4_13 or k141_4_14

110. Phosphatidate transport via ABC system (n-C16:1, periplasm) (PA161abcpp)
   ATP [cytosol] + H2O [cytosol] + 1,2-dihexadec-9-enoyl-sn-glycerol 3-phosphate [cytosol] → ADP [cytosol] + H+ [cytosol] + 1,2-dihexadec-9-enoyl-sn-glycerol 3-phosphate [periplasm] + Phosphate [cytosol]
   Genes: k141_4_13 or k141_4_14

111. Phosphatidate transport via ABC system (n-C18:0, periplasm) (PA180abcpp)
   ATP [cytosol] + H2O [cytosol] + 1,2-dioctadecanoyl-sn-glycerol 3-phosphate [cytosol] → ADP [cytosol] + H+ [cytosol] + 1,2-dioctadecanoyl-sn-glycerol 3-phosphate [periplasm] + Phosphate [cytosol]
   Genes: k141_4_13 or k141_4_14

112. Phosphatidate transport via ABC system (n-C18:1, periplasm) (PA181abcpp)
   ATP [cytosol] + H2O [cytosol] + 1,2-dioctadec-11-enoyl-sn-glycerol 3-phosphate [cytosol] → ADP [cytosol] + H+ [cytosol] + 1,2-dioctadec-11-enoyl-sn-glycerol 3-phosphate [periplasm] + Phosphate [cytosol]
   Genes: k141_4_13 or k141_4_14

113. Phosphatidylethanolamine transport via ABC system (n-C12:0, periplasm) (PE120abcpp)
   ATP [cytosol] + H2O [cytosol] + Phosphatidylethanolamine (didodecanoyl, n-C12:0) [cytosol] → ADP [cytosol] + H+ [cytosol] + Phosphatidylethanolamine (didodecanoyl, n-C12:0) [periplasm] + Phosphate [cytosol]
   Genes: k141_4_13 or k141_4_14

114. Phosphatidylethanolamine transport via ABC system (n-C14:0, periplasm) (PE140abcpp)
   ATP [cytosol] + H2O [cytosol] + Phosphatidylethanolamine (ditetradecanoyl, n-C14:0) [cytosol] → ADP [cytosol] + H+ [cytosol] + Phosphatidylethanolamine (ditetradecanoyl, n-C14:0) [periplasm] + Phosphate [cytosol]
   Genes: k141_4_13 or k141_4_14

115. Phosphatidylethanolamine transport via ABC system (n-C14:1, periplasm) (PE141abcpp)
   ATP [cytosol] + H2O [cytosol] + Phosphatidylethanolamine (ditetradec-7-enoyl, n-C14:1) [cytosol] → ADP [cytosol] + H+ [cytosol] + Phosphatidylethanolamine (ditetradec-7-enoyl, n-C14:1) [periplasm] + Phosphate [cytosol]
   Genes: k141_4_13 or k141_4_14

116. Phosphatidylethanolamine transport via ABC system (n-C16:0, periplasm) (PE160abcpp)
   ATP [cytosol] + H2O [cytosol] + Phosphatidylethanolamine (dihexadecanoyl, n-C16:0) [cytosol] → ADP [cytosol] + H+ [cytosol] + Phosphatidylethanolamine (dihexadecanoyl, n-C16:0) [periplasm] + Phosphate [cytosol]
   Genes: k141_4_13 or k141_4_14

117. Phosphatidylethanolamine transport via ABC system (n-C16:1, periplasm) (PE161abcpp)
   ATP [cytosol] + H2O [cytosol] + Phosphatidylethanolamine (dihexadec-9enoyl, n-C16:1) [cytosol] → ADP [cytosol] + H+ [cytosol] + Phosphatidylethanolamine (dihexadec-9enoyl, n-C16:1) [periplasm] + Phosphate [cytosol]
   Genes: k141_4_13 or k141_4_14

118. Phosphatidylethanolamine transport via ABC system (n-C18:0, periplasm) (PE180abcpp)
   ATP [cytosol] + H2O [cytosol] + Phosphatidylethanolamine (dioctadecanoyl, n-C18:0) [cytosol] → ADP [cytosol] + H+ [cytosol] + Phosphatidylethanolamine (dioctadecanoyl, n-C18:0) [periplasm] + Phosphate [cytosol]
   Genes: k141_4_13 or k141_4_14

119. Phosphatidylethanolamine transport via ABC system (n-C18:1, periplasm) (PE181abcpp)
   ATP [cytosol] + H2O [cytosol] + Phosphatidylethanolamine (dioctadec-11-enoyl, n-C18:1) [cytosol] → ADP [cytosol] + H+ [cytosol] + Phosphatidylethanolamine (dioctadec-11-enoyl, n-C18:1) [periplasm] + Phosphate [cytosol]
   Genes: k141_4_13 or k141_4_14

120. Phosphatidylglycerol transport via ABC system (n-C12:0, periplasm) (PG120abcpp)
   ATP [cytosol] + H2O [cytosol] + Phosphatidylglycerol (didodecanoyl, n-C12:0) [cytosol] → ADP [cytosol] + H+ [cytosol] + Phosphatidylglycerol (didodecanoyl, n-C12:0) [periplasm] + Phosphate [cytosol]
   Genes: k141_4_13 or k141_4_14

121. Phosphatidylglycerol transport via ABC system (n-C14:0, periplasm) (PG140abcpp)
   ATP [cytosol] + H2O [cytosol] + Phosphatidylglycerol (ditetradecanoyl, n-C14:0) [cytosol] → ADP [cytosol] + H+ [cytosol] + Phosphatidylglycerol (ditetradecanoyl, n-C14:0) [periplasm] + Phosphate [cytosol]
   Genes: k141_4_13 or k141_4_14

122. Phosphatidylglycerol transport via ABC system (n-C14:1, periplasm) (PG141abcpp)
   ATP [cytosol] + H2O [cytosol] + Phosphatidylglycerol (ditetradec-7-enoyl, n-C14:1) [cytosol] → ADP [cytosol] + H+ [cytosol] + Phosphatidylglycerol (ditetradec-7-enoyl, n-C14:1) [periplasm] + Phosphate [cytosol]
   Genes: k141_4_13 or k141_4_14

123. Phosphatidylglycerol transport via ABC system (n-C16:0, periplasm) (PG160abcpp)
   ATP [cytosol] + H2O [cytosol] + Phosphatidylglycerol (dihexadecanoyl, n-C16:0) [cytosol] → ADP [cytosol] + H+ [cytosol] + Phosphatidylglycerol (dihexadecanoyl, n-C16:0) [periplasm] + Phosphate [cytosol]
   Genes: k141_4_13 or k141_4_14

124. Phosphatidylglycerol transport via ABC system (n-C16:1, periplasm) (PG161abcpp)
   ATP [cytosol] + H2O [cytosol] + Phosphatidylglycerol (dihexadec-9-enoyl, n-C16:1) [cytosol] → ADP [cytosol] + H+ [cytosol] + Phosphatidylglycerol (dihexadec-9-enoyl, n-C16:1) [periplasm] + Phosphate [cytosol]
   Genes: k141_4_13 or k141_4_14

125. Phosphatidylglycerol transport via ABC system (n-C18:0, periplasm) (PG180abcpp)
   ATP [cytosol] + H2O [cytosol] + Phosphatidylglycerol (dioctadecanoyl, n-C18:0) [cytosol] → ADP [cytosol] + H+ [cytosol] + Phosphatidylglycerol (dioctadecanoyl, n-C18:0) [periplasm] + Phosphate [cytosol]
   Genes: k141_4_13 or k141_4_14

126. Phosphatidylglycerol transport via ABC system (n-C18:1, periplasm) (PG181abcpp)
   ATP [cytosol] + H2O [cytosol] + Phosphatidylglycerol (dioctadec-11-enoyl, n-C18:1) [cytosol] → ADP [cytosol] + H+ [cytosol] + Phosphatidylglycerol (dioctadec-11-enoyl, n-C18:1) [periplasm] + Phosphate [cytosol]
   Genes: k141_4_13 or k141_4_14

127. Phosphatidylglycerophosphate transport via ABC system (n-C12:0, periplasm) (PGP120abcpp)
   ATP [cytosol] + H2O [cytosol] + Phosphatidylglycerophosphate (didodecanoyl, n-C12:0) [cytosol] → ADP [cytosol] + H+ [cytosol] + Phosphatidylglycerophosphate (didodecanoyl, n-C12:0) [periplasm] + Phosphate [cytosol]
   Genes: k141_4_13 or k141_4_14

128. Phosphatidylglycerophosphate transport via ABC system (n-C14:0, periplasm) (PGP140abcpp)
   ATP [cytosol] + H2O [cytosol] + Phosphatidylglycerophosphate (ditetradecanoyl, n-C14:0) [cytosol] → ADP [cytosol] + H+ [cytosol] + Phosphatidylglycerophosphate (ditetradecanoyl, n-C14:0) [periplasm] + Phosphate [cytosol]
   Genes: k141_4_13 or k141_4_14

129. Phosphatidylglycerophosphate transport via ABC system (n-C14:1, periplasm) (PGP141abcpp)
   ATP [cytosol] + H2O [cytosol] + Phosphatidylglycerophosphate (ditetradec-7-enoyl, n-C14:1) [cytosol] → ADP [cytosol] + H+ [cytosol] + Phosphatidylglycerophosphate (ditetradec-7-enoyl, n-C14:1) [periplasm] + Phosphate [cytosol]
   Genes: k141_4_13 or k141_4_14

130. Phosphatidylglycerophosphate transport via ABC system (n-C16:0, periplasm) (PGP160abcpp)
   ATP [cytosol] + H2O [cytosol] + Phosphatidylglycerophosphate (dihexadecanoyl, n-C16:0) [cytosol] → ADP [cytosol] + H+ [cytosol] + Phosphatidylglycerophosphate (dihexadecanoyl, n-C16:0) [periplasm] + Phosphate [cytosol]
   Genes: k141_4_13 or k141_4_14

131. Phosphatidylglycerophosphate transport via ABC system (n-C16:1, periplasm) (PGP161abcpp)
   ATP [cytosol] + H2O [cytosol] + Phosphatidylglycerophosphate (dihexadec-9-enoyl, n-C16:1) [cytosol] → ADP [cytosol] + H+ [cytosol] + Phosphatidylglycerophosphate (dihexadec-9-enoyl, n-C16:1) [periplasm] + Phosphate [cytosol]
   Genes: k141_4_13 or k141_4_14

132. Phosphatidylglycerophosphate transport via ABC system (n-C18:0, periplasm) (PGP180abcpp)
   ATP [cytosol] + H2O [cytosol] + Phosphatidylglycerophosphate (dioctadecanoyl, n-C18:0) [cytosol] → ADP [cytosol] + H+ [cytosol] + Phosphatidylglycerophosphate (dioctadecanoyl, n-C18:0) [periplasm] + Phosphate [cytosol]
   Genes: k141_4_13 or k141_4_14

133. Phosphatidylglycerophosphate transport via ABC system (n-C18:1, periplasm) (PGP181abcpp)
   ATP [cytosol] + H2O [cytosol] + Phosphatidylglycerophosphate (dioctadec-11-enoyl, n-C18:1) [cytosol] → ADP [cytosol] + H+ [cytosol] + Phosphatidylglycerophosphate (dioctadec-11-enoyl, n-C18:1) [periplasm] + Phosphate [cytosol]
   Genes: k141_4_13 or k141_4_14

134. Na+/Propionate symporter (periplasm) (PPAt4pp)
   Sodium [periplasm] + Propionate (n-C3:0) [periplasm] → Sodium [cytosol] + Propionate (n-C3:0) [cytosol]
   Genes: k141_18_41

135. L-proline transport via ABC system (periplasm) (PROabcpp)
   ATP [cytosol] + H2O [cytosol] + L-Proline [periplasm] → ADP [cytosol] + H+ [cytosol] + Phosphate [cytosol] + L-Proline [cytosol]
   Genes: k141_17_37 or k141_17_46 or k141_17_544 or (k141_16_34 and k141_17_544) or (k141_17_128 and k141_17_32 and k141_18_523) or (k141_18_499 and k141_18_500 and k141_18_501 and k141_18_502)

136. L-proline reversible transport via proton symport (periplasm) (PROt2rpp)
   H+ [periplasm] + L-Proline [periplasm] → H+ [cytosol] + L-Proline [cytosol]
   Genes: k141_17_121 or k141_18_96

137. Na+/Proline-L symporter (periplasm) (PROt4pp)
   Sodium [periplasm] + L-Proline [periplasm] → Sodium [cytosol] + L-Proline [cytosol]
   Genes: k141_18_41

138. Putrescine transport via ABC system (periplasm) (PTRCabcpp), EC 3.6.3.31
   ATP [cytosol] + H2O [cytosol] + Putrescine [periplasm] → ADP [cytosol] + H+ [cytosol] + Phosphate [cytosol] + Putrescine [cytosol]
   Genes: k141_10_23 or k141_11_150 or k141_18_224 or k141_18_517 or (k141_13_2 and k141_18_224)

139. Putrescine transport in via proton symport (PTRCt2pp)
   H+ [periplasm] + Putrescine [periplasm] → H+ [cytosol] + Putrescine [cytosol]
   Genes: k141_17_22

140. Quinate transport (periplasm) (QUIN2tpp)
   Quinate [periplasm] ⇌ Quinate [cytosol]

141. Quinateproton symport transport (QUINtpp)
   H+ [periplasm] + Quinate [periplasm] → H+ [cytosol] + Quinate [cytosol]
   Genes: k141_18_89

142. R 3 Hydroxy acid transport diffusion C100   periplasm (RHA100tpp)
   3 hydroxydecanoic acid [periplasm] ⇌ 3 hydroxydecanoic acid [cytosol]

143. R 3 Hydroxy acid transport diffusion C101   periplasm (RHA101tpp)
   3 Hydroxy 4Z decenic acid [periplasm] ⇌ 3 Hydroxy 4Z decenic acid [cytosol]

144. R 3 Hydroxy acid transport diffusion C140   periplasm (RHA140tpp)
   3 Hydroxytetradecanoic acid [periplasm] ⇌ 3 Hydroxytetradecanoic acid [cytosol]

145. R 3 Hydroxy acid transport diffusion C60   periplasm (RHA60tpp)
   3 hydroxyhexanoic acid [periplasm] ⇌ 3 hydroxyhexanoic acid [cytosol]

146. D-ribose transport via ABC system (periplasm) (RIBabcpp), EC 3.6.3.17
   ATP [cytosol] + H2O [cytosol] + D-Ribose [periplasm] → ADP [cytosol] + H+ [cytosol] + Phosphate [cytosol] + D-Ribose [cytosol]
   Genes: k141_17_139 or k141_17_140 or k141_17_141 or (k141_17_139 and k141_17_141) or (k141_17_138 and k141_17_139 and k141_17_140) or (k141_17_138 and k141_17_139 and k141_17_141) or (k141_17_138 and k141_17_140 and k141_17_141) or (k141_17_138 and k141_17_139 and k141_17_140 and k141_17_141)

147. Salmochelin S4 transport via ABC system periplasm (SALCHS4abcpp)
   ATP [cytosol] + H2O [cytosol] + Salmochelin-S4 [cytosol] → ADP [cytosol] + H+ [cytosol] + Phosphate [cytosol] + Salmochelin-S4 [periplasm]
   Genes: k141_4_14

148. L-serine via sodium symport (periplasm) (SERt4pp)
   Sodium [periplasm] + L-Serine [periplasm] → Sodium [cytosol] + L-Serine [cytosol]
   Genes: k141_18_527

149. Shikimate transport in via proton symport (periplasm) (SKMt2pp)
   H+ [periplasm] + Shikimate [periplasm] → H+ [cytosol] + Shikimate [cytosol]
   Genes: k141_18_89

150. Sulfite transport via ABC system (periplasm) (SO3abcpp)
   ATP [cytosol] + H2O [cytosol] + Sulfite [periplasm] → ADP [cytosol] + H+ [cytosol] + Phosphate [cytosol] + Sulfite [cytosol]
   Genes: k141_17_231 or (k141_18_224 and k141_9_17)

151. Sucrose transport via PEP:Pyr  (periplasm) (SUCptspp)
   Phosphoenolpyruvate [cytosol] + Sucrose [periplasm] → Pyruvate [cytosol] + Sucrose 6-phosphate [cytosol]
   Genes: k141_18_201

152. L-threonine transport via ABC system (periplasm) (THRabcpp)
   ATP [cytosol] + H2O [cytosol] + L-Threonine [periplasm] → ADP [cytosol] + H+ [cytosol] + Phosphate [cytosol] + L-Threonine [cytosol]
   Genes: k141_18_499 and k141_18_500 and k141_18_501 and k141_18_502

153. L-threonine  via sodium symport (periplasm) (THRt4pp)
   Sodium [periplasm] + L-Threonine [periplasm] → Sodium [cytosol] + L-Threonine [cytosol]
   Genes: k141_18_527

154. Trinitrotoluene transport via diffusion  periplasm to cytosol  irreversible (TNTtpp)
   2 4 6 Trinitrotoluene [periplasm] → 2 4 6 Trinitrotoluene [cytosol]

155. Trehalose transport via PEP:Pyr PTS (periplasm) (TREptspp), EC 2.7.1.69
   Phosphoenolpyruvate [cytosol] + Trehalose [periplasm] → Pyruvate [cytosol] + Alpha,alpha'-Trehalose 6-phosphate [cytosol]
   Genes: k141_18_201 or k141_18_404

156. UHBZ1t LPAREN pp RPAREN (UHBZ1t_pp)
   4-Hydroxybenzoate [periplasm] + H+ [periplasm] → 4-Hydroxybenzoate [cytosol] + H+ [cytosol]
   Genes: k141_11_98

157. Uric acid transporter (URATEtpp)
   H+ [periplasm] + Urate [periplasm] → H+ [cytosol] + Urate [cytosol]
   Genes: k141_17_255

158. Uracil transport in via proton symport (periplasm) (URAt2pp)
   H+ [periplasm] + Uracil [periplasm] → H+ [cytosol] + Uracil [cytosol]
   Genes: k141_17_180 or k141_17_255

159. Urea transport via facilitate diffusion (periplasm) (UREAtpp)
   Urea [periplasm] ⇌ Urea [cytosol]
   Genes: k141_14_36

160. L-valine transport via ABC system (periplasm) (VALabcpp)
   ATP [cytosol] + H2O [cytosol] + L-Valine [periplasm] → ADP [cytosol] + H+ [cytosol] + Phosphate [cytosol] + L-Valine [cytosol]
   Genes: (k141_17_128 and k141_17_32 and k141_18_523) or (k141_18_499 and k141_18_500 and k141_18_501 and k141_18_502)

161. Xanthine transport in via proton symport (periplasm) (XANt2pp)
   H+ [periplasm] + Xanthine [periplasm] → H+ [cytosol] + Xanthine [cytosol]
   Genes: k141_17_180 or k141_17_255

162. D-xylose transport via ABC system (periplasm) (XYLabcpp)
   ATP [cytosol] + H2O [cytosol] + D-Xylose [periplasm] → ADP [cytosol] + H+ [cytosol] + Phosphate [cytosol] + D-Xylose [cytosol]
   Genes: k141_17_140 or (k141_17_140 and k141_17_550)

163. D-xylose transport in via proton symport (periplasm) (XYLt2pp)
   H+ [periplasm] + D-Xylose [periplasm] → H+ [cytosol] + D-Xylose [cytosol]
   Genes: k141_11_98

164. Autoinducer-2 ABC transporter (AI2abcpp)
   ATP [cytosol] + H2O [cytosol] + (2R,4S)-2-methyl-2,3,3,4-tetrahydroxytetrahydrofuran [periplasm] → ADP [cytosol] + H+ [cytosol] + (2R,4S)-2-methyl-2,3,3,4-tetrahydroxytetrahydrofuran [cytosol] + Phosphate [cytosol]
   Genes: k141_17_141 and k141_17_550

165. Quorum signal AI-2 exporter (AI2tpp)
   (2R,4S)-2-methyl-2,3,3,4-tetrahydroxytetrahydrofuran [cytosol] → (2R,4S)-2-methyl-2,3,3,4-tetrahydroxytetrahydrofuran [periplasm]

166. L-arabinose transport via ABC system (periplasm) (ARBabcpp), EC 3.6.3.17
   L-Arabinose [periplasm] + ATP [cytosol] + H2O [cytosol] → ADP [cytosol] + L-Arabinose [cytosol] + H+ [cytosol] + Phosphate [cytosol]
   Genes: k141_17_139

167. L-arabinose transport via proton antiport (periplasm) (ARBt3ipp)
   L-Arabinose [cytosol] + H+ [periplasm] → L-Arabinose [periplasm] + H+ [cytosol]
   Genes: k141_11_151 or k141_17_142

168. Cadmium (Cd+2) transport out via proton antiport (periplasm) (CD2t4pp)
   Cadmium [cytosol] + H+ [periplasm] + Potassium [periplasm] → Cadmium [periplasm] + H+ [cytosol] + Potassium [cytosol]
   Genes: k141_11_142

169. Ammonium transport out via K+ antiport (periplasm) (NH4t4pp)
   Potassium [cytosol] + Ammonium [periplasm] → Potassium [periplasm] + Ammonium [cytosol]
   Genes: k141_18_133

170. Cobalt transport out via proton antiporter (periplasm) (COBALTt4pp)
   Co2+ [cytosol] + H+ [periplasm] + Potassium [periplasm] → Co2+ [periplasm] + H+ [cytosol] + Potassium [cytosol]
   Genes: k141_11_142

171. Nickel transport out via antiport (periplasm) (NI2t4pp)
   H+ [periplasm] + Potassium [periplasm] + Nickel [cytosol] → H+ [cytosol] + Potassium [cytosol] + Nickel [periplasm]
   Genes: k141_11_142

172. Zinc transport out via antiport (periplasm) (ZN2t4pp)
   H+ [periplasm] + Potassium [periplasm] + Zinc [cytosol] → H+ [cytosol] + Potassium [cytosol] + Zinc [periplasm]
   Genes: k141_11_142

173. D-carnitine transport via ABC system (periplasm) (CRNDabcpp)
   ATP [cytosol] + D-Carnitine [periplasm] + H2O [cytosol] → ADP [cytosol] + D-Carnitine [cytosol] + H+ [cytosol] + Phosphate [cytosol]
   Genes: k141_17_37 or k141_17_544 or (k141_16_34 and k141_17_544)

174. L-carnitine/D-carnitine antiporter (periplasm) (CRNt8pp)
   D-Carnitine [cytosol] + L-Carnitine [periplasm] → D-Carnitine [periplasm] + L-Carnitine [cytosol]

175. D-carnitine outward transport (H+ antiport) (CRNDt2rpp)
   D-Carnitine [periplasm] + H+ [periplasm] → D-Carnitine [cytosol] + H+ [cytosol]
   Genes: k141_17_121

176. Chromate transport via ABC system (periplasm) (CRO4abcpp)
   ATP [cytosol] + Chromate [periplasm] + H2O [cytosol] → ADP [cytosol] + Chromate [cytosol] + H+ [cytosol] + Phosphate [cytosol]
   Genes: k141_17_231 or (k141_18_224 and k141_9_17)

177. Chromate transport out via proton antiport (cytoplasm to periplasm) (CRO4t3pp)
   Chromate [cytosol] + H+ [periplasm] → Chromate [periplasm] + H+ [cytosol]

178. L-cysteine export via ABC system (cytoplasm to periplasm) (CYSabc2pp), EC 3.6.3.21
   ATP [cytosol] + L-Cysteine [cytosol] + H2O [cytosol] → ADP [cytosol] + L-Cysteine [periplasm] + H+ [cytosol] + Phosphate [cytosol]
   Genes: k141_14_99 or (k141_11_8 and k141_14_99)

179. L-cysteine uptake via ABC system (periplasm) (CYSabcpp), EC 3.6.3.21
   ATP [cytosol] + L-Cysteine [periplasm] + H2O [cytosol] → ADP [cytosol] + L-Cysteine [cytosol] + H+ [cytosol] + Phosphate [cytosol]
   Genes: (k141_17_126 and k141_3_3) or (k141_17_31 and k141_3_3)

180. D-arabinose transport via ABC system (periplasm) (DARBabcpp)
   D Arabinose [periplasm] + ATP [cytosol] + H2O [cytosol] → ADP [cytosol] + D Arabinose [cytosol] + H+ [cytosol] + Phosphate [cytosol]
   Genes: k141_17_139

181. D-arabinose transport via proton antiport (periplasm) (DARBt3ipp)
   D Arabinose [cytosol] + H+ [periplasm] → D Arabinose [periplasm] + H+ [cytosol]

182. Glycine betaine transport via ABC system (periplasm) (GLYBabcpp)
   ATP [cytosol] + Glycine betaine [periplasm] + H2O [cytosol] → ADP [cytosol] + Glycine betaine [cytosol] + H+ [cytosol] + Phosphate [cytosol]
   Genes: k141_17_37 or k141_18_517

183. Glycine betaine transport via proton antiport (periplasm) (GLYBt3pp)
   Glycine betaine [cytosol] + H+ [periplasm] → Glycine betaine [periplasm] + H+ [cytosol]

184. Glycine betaine transport via proton symport (periplasm) (GLYBt2pp)
   Glycine betaine [periplasm] + H+ [periplasm] → Glycine betaine [cytosol] + H+ [cytosol]
   Genes: k141_17_121

185. Glycine transport in via proton symport (periplasm) (GLYt2pp)
   Glycine [periplasm] + H+ [periplasm] → Glycine [cytosol] + H+ [cytosol]
   Genes: k141_18_104

186. Glycine transport via facillitated diffusion (GLYtpp)
   Glycine [cytosol] ⇌ Glycine [periplasm]
   Genes: k141_14_36

187. Glutathione export via ABC system (cytoplasm to periplasm) (GTHRDabc2pp)
   ATP [cytosol] + Reduced glutathione [cytosol] + H2O [cytosol] → ADP [cytosol] + Reduced glutathione [periplasm] + H+ [cytosol] + Phosphate [cytosol]
   Genes: k141_14_99 or k141_4_13 or (k141_11_8 and k141_14_99)

188. Reduced glutathione via ABC system (periplasm) (GTHRDabcpp)
   ATP [cytosol] + Reduced glutathione [periplasm] + H2O [cytosol] → ADP [cytosol] + Reduced glutathione [cytosol] + H+ [cytosol] + Phosphate [cytosol]
   Genes: k141_11_117 and k141_11_88 and k141_11_89

189. Lactose transport via proton aniport (periplasm) (LCTSt3ipp)
   H+ [periplasm] + Lactose [cytosol] → H+ [cytosol] + Lactose [periplasm]
   Genes: k141_11_151 or k141_17_142

190. Lactose transport via proton symport (periplasm) (LCTStpp)
   H+ [periplasm] + Lactose [periplasm] → H+ [cytosol] + Lactose [cytosol]
   Genes: k141_11_187

191. Melibiose transport in via symport (periplasm) (MELIBt2pp)
   H+ [periplasm] + Melibiose [periplasm] → H+ [cytosol] + Melibiose [cytosol]
   Genes: k141_11_225

192. Melibiose transport in via antiport (periplasm) (MELIBt3ipp)
   H+ [periplasm] + Melibiose [cytosol] → H+ [cytosol] + Melibiose [periplasm]
   Genes: k141_11_151 or k141_17_142

193. L-phenylalanine reversible transport via proton symport (periplasm) (PHEt2rpp)
   H+ [periplasm] + L-Phenylalanine [periplasm] → H+ [cytosol] + L-Phenylalanine [cytosol]
   Genes: k141_18_72 or k141_18_96

194. L-phenylalanine transport out (periplasm) (PHEtipp)
   L-Phenylalanine [cytosol] → L-Phenylalanine [periplasm]
   Genes: k141_18_72

195. Spermidine transport via ABC system (periplasm) (SPMDabcpp), EC 3.6.3.31
   ATP [cytosol] + H2O [cytosol] + Spermidine [periplasm] → ADP [cytosol] + H+ [cytosol] + Phosphate [cytosol] + Spermidine [cytosol]
   Genes: k141_10_23 or k141_18_224 or (k141_13_2 and k141_18_224)

196. Spermidine transport out via proton antiport (periplasm) (SPMDt3pp)
   H+ [periplasm] + Spermidine [cytosol] → H+ [cytosol] + Spermidine [periplasm]

197. L-tryptophan reversible transport via proton symport (periplasm) (TRPt2rpp)
   H+ [periplasm] + L-Tryptophan [periplasm] → H+ [cytosol] + L-Tryptophan [cytosol]
   Genes: k141_18_72 or k141_18_96

198. L-tryptophan transport out (periplasm) (TRPtipp)
   L-Tryptophan [cytosol] → L-Tryptophan [periplasm]
   Genes: k141_18_72

199. L-tyrosine reversible transport via proton symport (periplasm) (TYRt2rpp)
   H+ [periplasm] + L-Tyrosine [periplasm] → H+ [cytosol] + L-Tyrosine [cytosol]
   Genes: k141_18_72 or k141_18_96

200. L-tyrosine transport out (periplasm) (TYRtipp)
   L-Tyrosine [cytosol] → L-Tyrosine [periplasm]
   Genes: k141_18_72